# Cardiolipin Biosynthesis CL(14:0/17:0/22:0/a-25:0) (PW202088)

Organism: Homo sapiens
Category: Metabolic

## Description
Cardiolipin (CL) is an important component of the inner mitochondrial membrane where it constitutes about 20% of the total lipid composition. It is essential for the optimal function of numerous enzymes that are involved in mitochondrial energy metabolism (Wikipedia). Cardiolipin biosynthesis occurs mainly in the mitochondria, but there also exists an alternative synthesis route for CDP-diacylglycerol that takes place in the endoplasmic reticulum. This second route may supplement this pathway. All membrane-localized enzymes are coloured dark green in the image. First, dihydroxyacetone phosphate (or glycerone phosphate) from glycolysis is used by the cytosolic enzyme glycerol-3-phosphate dehydrogenase [NAD(+)] to synthesize sn-glycerol 3-phosphate. Second, the mitochondrial outer membrane enzyme glycerol-3-phosphate acyltransferase esterifies an acyl-group to the sn-1 position of sn-glycerol 3-phosphate to form 1-acyl-sn-glycerol 3-phosphate (lysophosphatidic acid or LPA). Third, the enzyme 1-acyl-sn-glycerol-3-phosphate acyltransferase converts LPA into phosphatidic acid (PA or 1,2-diacyl-sn-glycerol 3-phosphate) by esterifying an acyl-group to the sn-2 position of the glycerol backbone. PA is then transferred to the inner mitochondrial membrane to continue cardiolipin synthesis. Fourth, magnesium-dependent phosphatidate cytidylyltransferase catalyzes the conversion of PA into CDP-diacylglycerol. Fifth, CDP-diacylglycerol--glycerol-3-phosphate 3-phosphatidyltransferase synthesizes phosphatidylglycerophosphate (PGP). Sixth, phosphatidylglycerophosphatase and protein-tyrosine phosphatase dephosphorylates PGP to form phosphatidylglycerol (PG). Last, cardiolipin synthase catalyzes the synthesis of cardiolipin by transferring a phosphatidyl group from a second CDP-diacylglycerol to PG. It requires a divalent metal cation cofactor.

## References
PMID 16678169, PMID 21173190, PMID 22409430, PMID 16460752